superpathway of chorismate metabolism in an organism or community that the file does not name
Subsystem of KG3 (YunliEricHsieh/IMIC), a genome-scale metabolic model of an organism or community that the file does not name. It holds 3 reactions and 3 genes.
The model file names no subsystems; reactions are grouped by the subsystem or pathway that their identifiers have in BiGG, VMH, KEGG or MetaCyc, so a group may be only a fragment of its pathway.

1. 1,4-dihydroxy-2-naphthoate octaprenyltransferase, EC 2.5.1.74
   1-4-Dihydroxy-2-naphthoate + Farnesylfarnesylgeraniol => CO2 + PPi + 2-Demethylmenaquinol 8  (cytosol)
   Genes: gene-HLX45_09655

2. S-adenosylmethione:2-demthylmenaquinole methyltransferase (menaquinone 8), EC 2.1.1.163
   S-Adenosyl-L-methionine + 2-Demethylmenaquinol 8 <=> S-Adenosyl-homocysteine + H+ + Menaquinol 8  (cytosol)
   Genes: gene-HLX45_02800

3. GTP 7,8-8,9-dihydrolase, EC 3.5.4.16
   H2O + GTP => Formate + H+ + 7,8-Dihydroneopterin 3'-triphosphate  (cytosol)
   Genes: gene-HLX45_02785

Genes: gene-HLX45_09655, gene-HLX45_02785, gene-HLX45_02800